Fatty acid metabolism - Pseudomonas imrae
KEGG pathway pim01212
Organism: Pseudomonas imrae (Prokaryotes > Bacteria > other Gammaproteobacteria > Pseudomonas)
Derived from the reference map by orthology, which does not show that the pathway is active here.
Only part of this genome's gene assignments is listed here.
Class: Pathway map

[Fatty acid biosynthesis, elongation (module M00083, complete in this genome)]
(1) Acetyl-[acyl-carrier protein] + Malonyl-[acyl-carrier protein] => Acetoacetyl-[acp]. Reaction R04355.
(2) Acetoacetyl-[acp] => (3R)-3-Hydroxybutanoyl-[acyl-carrier protein]. Reaction R04533.
(3) (3R)-3-Hydroxybutanoyl-[acyl-carrier protein] => But-2-enoyl-[acyl-carrier protein]. (3R)-3-Hydroxybutanoyl-[acyl-carrier protein] <=> But-2-enoyl-[acyl-carrier protein] + H2O (R04428, EC 4.2.1.59). Catalysed by 3-hydroxyacyl-[acyl-carrier protein] dehydratase / trans-2-decenoyl-[acyl-carrier protein] isomerase: fabA (OQ460_17440).
(4) But-2-enoyl-[acyl-carrier protein] => Butyryl-[acp]. Butyryl-[acp] + NAD+ <=> But-2-enoyl-[acyl-carrier protein] + NADH + H+ (R04429, EC 1.3.1.9). Catalysed by enoyl-[acyl-carrier protein] reductase / trans-2-enoyl-CoA reductase (NAD+): fabV (OQ460_16900).
(5) Butyryl-[acp] + Malonyl-[acyl-carrier protein] => 3-Oxohexanoyl-[acp]. Reaction R04952.
(6) 3-Oxohexanoyl-[acp] => (3R)-3-Hydroxyhexanoyl-[acyl-carrier protein]. Reaction R04953.
(7) (3R)-3-Hydroxyhexanoyl-[acyl-carrier protein] => trans-Hex-2-enoyl-[acp]. (3R)-3-Hydroxyhexanoyl-[acyl-carrier protein] <=> trans-Hex-2-enoyl-[acp] + H2O (R04954, EC 4.2.1.59). Catalysed by 3-hydroxyacyl-[acyl-carrier protein] dehydratase / trans-2-decenoyl-[acyl-carrier protein] isomerase: fabA.
(8) trans-Hex-2-enoyl-[acp] => Hexanoyl-[acp]. Hexanoyl-[acp] + NAD+ <=> trans-Hex-2-enoyl-[acp] + NADH + H+ (R04955, EC 1.3.1.9). Catalysed by enoyl-[acyl-carrier protein] reductase / trans-2-enoyl-CoA reductase (NAD+): fabV.
(9) Hexanoyl-[acp] + Malonyl-[acyl-carrier protein] => 3-Oxooctanoyl-[acp]. Reaction R04957.
(10) 3-Oxooctanoyl-[acp] => (3R)-3-Hydroxyoctanoyl-[acyl-carrier protein]. Reaction R04536.
(11) (3R)-3-Hydroxyoctanoyl-[acyl-carrier protein] => trans-Oct-2-enoyl-[acp]. (3R)-3-Hydroxyoctanoyl-[acyl-carrier protein] <=> trans-Oct-2-enoyl-[acp] + H2O (R04537, EC 4.2.1.59). Catalysed by 3-hydroxyacyl-[acyl-carrier protein] dehydratase / trans-2-decenoyl-[acyl-carrier protein] isomerase: fabA.
(12) trans-Oct-2-enoyl-[acp] => Octanoyl-[acp]. Octanoyl-[acp] + NAD+ <=> trans-Oct-2-enoyl-[acp] + NADH + H+ (R04958, EC 1.3.1.9). Catalysed by enoyl-[acyl-carrier protein] reductase / trans-2-enoyl-CoA reductase (NAD+): fabV.
(13) Octanoyl-[acp] + Malonyl-[acyl-carrier protein] => 3-Oxodecanoyl-[acp]. Reaction R04960.
(14) 3-Oxodecanoyl-[acp] => (3R)-3-Hydroxydecanoyl-[acyl-carrier protein]. Reaction R04534.
(15) (3R)-3-Hydroxydecanoyl-[acyl-carrier protein] => trans-Dec-2-enoyl-[acp]. (3R)-3-Hydroxydecanoyl-[acyl-carrier protein] <=> trans-Dec-2-enoyl-[acp] + H2O (R04535, EC 4.2.1.59). Catalysed by 3-hydroxyacyl-[acyl-carrier protein] dehydratase / trans-2-decenoyl-[acyl-carrier protein] isomerase: fabA.
(16) trans-Dec-2-enoyl-[acp] => Decanoyl-[acp]. Decanoyl-[acp] + NAD+ <=> trans-Dec-2-enoyl-[acp] + NADH + H+ (R04961, EC 1.3.1.9). Catalysed by enoyl-[acyl-carrier protein] reductase / trans-2-enoyl-CoA reductase (NAD+): fabV.
(17) Decanoyl-[acp] + Malonyl-[acyl-carrier protein] => 3-Oxododecanoyl-[acp]. Reaction R04963.
(18) 3-Oxododecanoyl-[acp] => (3R)-3-Hydroxydodecanoyl-[acyl-carrier protein]. Reaction R04964.
(19) (3R)-3-Hydroxydodecanoyl-[acyl-carrier protein] => trans-Dodec-2-enoyl-[acp]. (3R)-3-Hydroxydodecanoyl-[acyl-carrier protein] <=> trans-Dodec-2-enoyl-[acp] + H2O (R04965, EC 4.2.1.59). Catalysed by 3-hydroxyacyl-[acyl-carrier protein] dehydratase / trans-2-decenoyl-[acyl-carrier protein] isomerase: fabA.
(20) trans-Dodec-2-enoyl-[acp] => Dodecanoyl-[acyl-carrier protein]. Dodecanoyl-[acyl-carrier protein] + NAD+ <=> trans-Dodec-2-enoyl-[acp] + NADH + H+ (R04724, EC 1.3.1.9). Catalysed by enoyl-[acyl-carrier protein] reductase / trans-2-enoyl-CoA reductase (NAD+): fabV.
(21) Dodecanoyl-[acyl-carrier protein] + Malonyl-[acyl-carrier protein] => 3-Oxotetradecanoyl-[acp]. Reaction R04726.
(22) 3-Oxotetradecanoyl-[acp] => (3R)-3-Hydroxytetradecanoyl-[acyl-carrier protein]. Reaction R04566.
(23) (3R)-3-Hydroxytetradecanoyl-[acyl-carrier protein] => trans-Tetradec-2-enoyl-[acp]. (3R)-3-Hydroxytetradecanoyl-[acyl-carrier protein] <=> trans-Tetradec-2-enoyl-[acp] + H2O (R04568, EC 4.2.1.59). Catalysed by 3-hydroxyacyl-[acyl-carrier protein] dehydratase / trans-2-decenoyl-[acyl-carrier protein] isomerase: fabA.
(24) trans-Tetradec-2-enoyl-[acp] => Tetradecanoyl-[acp]. Tetradecanoyl-[acp] + NAD+ <=> trans-Tetradec-2-enoyl-[acp] + NADH + H+ (R04966, EC 1.3.1.9). Catalysed by enoyl-[acyl-carrier protein] reductase / trans-2-enoyl-CoA reductase (NAD+): fabV.
(25) Tetradecanoyl-[acp] + Malonyl-[acyl-carrier protein] => 3-Oxohexadecanoyl-[acp]. Reaction R04968.
(26) 3-Oxohexadecanoyl-[acp] => (3R)-3-Hydroxypalmitoyl-[acyl-carrier protein]. Reaction R04543.
(27) (3R)-3-Hydroxypalmitoyl-[acyl-carrier protein] => trans-Hexadec-2-enoyl-[acp]. (3R)-3-Hydroxypalmitoyl-[acyl-carrier protein] <=> trans-Hexadec-2-enoyl-[acp] + H2O (R04544, EC 4.2.1.59). Catalysed by 3-hydroxyacyl-[acyl-carrier protein] dehydratase / trans-2-decenoyl-[acyl-carrier protein] isomerase: fabA.
(28) trans-Hexadec-2-enoyl-[acp] => Hexadecanoyl-[acp]. Hexadecanoyl-[acp] + NAD+ <=> trans-Hexadec-2-enoyl-[acp] + NADH + H+ (R04969, EC 1.3.1.9). Catalysed by enoyl-[acyl-carrier protein] reductase / trans-2-enoyl-CoA reductase (NAD+): fabV.

[Further reactions]
trans-Hexadec-2-enoyl-CoA <=> (S)-3-Hydroxyhexadecanoyl-CoA. (S)-3-Hydroxyhexadecanoyl-CoA <=> trans-Hexadec-2-enoyl-CoA + H2O (R04738, EC 4.2.1.17). Catalysed by enoyl-CoA hydratase: OQ460_11925; 3-hydroxyacyl-CoA dehydrogenase / enoyl-CoA hydratase / 3-hydroxybutyryl-CoA epimerase / enoyl-CoA isomerase: fadB (OQ460_08625).
(S)-3-Hydroxyhexadecanoyl-CoA <=> 3-Oxopalmitoyl-CoA. (S)-3-Hydroxyhexadecanoyl-CoA + NAD+ <=> 3-Oxopalmitoyl-CoA + NADH + H+ (R04737, EC 1.1.1.35). Catalysed by 3-hydroxyacyl-CoA dehydrogenase / enoyl-CoA hydratase / 3-hydroxybutyryl-CoA epimerase / enoyl-CoA isomerase: fadB.
trans-Tetradec-2-enoyl-CoA <=> (S)-3-Hydroxytetradecanoyl-CoA. (S)-3-Hydroxytetradecanoyl-CoA <=> trans-Tetradec-2-enoyl-CoA + H2O (R04740, EC 4.2.1.17). Catalysed by enoyl-CoA hydratase: OQ460_11925; 3-hydroxyacyl-CoA dehydrogenase / enoyl-CoA hydratase / 3-hydroxybutyryl-CoA epimerase / enoyl-CoA isomerase: fadB.
(S)-3-Hydroxytetradecanoyl-CoA <=> 3-Oxotetradecanoyl-CoA. (S)-3-Hydroxytetradecanoyl-CoA + NAD+ <=> 3-Oxotetradecanoyl-CoA + NADH (R04739, EC 1.1.1.35). Catalysed by 3-hydroxyacyl-CoA dehydrogenase / enoyl-CoA hydratase / 3-hydroxybutyryl-CoA epimerase / enoyl-CoA isomerase: fadB.
2-trans-Dodecenoyl-CoA <=> (S)-3-Hydroxydodecanoyl-CoA. (S)-3-Hydroxydodecanoyl-CoA <=> 2-trans-Dodecenoyl-CoA + H2O (R04170, EC 4.2.1.17). Catalysed by enoyl-CoA hydratase: OQ460_11925; 3-hydroxyacyl-CoA dehydrogenase / enoyl-CoA hydratase / 3-hydroxybutyryl-CoA epimerase / enoyl-CoA isomerase: fadB.
(S)-3-Hydroxydodecanoyl-CoA <=> 3-Oxododecanoyl-CoA. (S)-3-Hydroxydodecanoyl-CoA + NAD+ <=> 3-Oxododecanoyl-CoA + NADH + H+ (R04741, EC 1.1.1.35). Catalysed by 3-hydroxyacyl-CoA dehydrogenase / enoyl-CoA hydratase / 3-hydroxybutyryl-CoA epimerase / enoyl-CoA isomerase: fadB.
trans-Dec-2-enoyl-CoA <=> (S)-Hydroxydecanoyl-CoA. (S)-Hydroxydecanoyl-CoA <=> trans-Dec-2-enoyl-CoA + H2O (R04744, EC 4.2.1.17). Catalysed by enoyl-CoA hydratase: OQ460_11925; 3-hydroxyacyl-CoA dehydrogenase / enoyl-CoA hydratase / 3-hydroxybutyryl-CoA epimerase / enoyl-CoA isomerase: fadB.
trans-Oct-2-enoyl-CoA <=> (S)-3-Hydroxyoctanoyl-CoA. (S)-3-Hydroxyoctanoyl-CoA <=> trans-Oct-2-enoyl-CoA + H2O (R04746, EC 4.2.1.17). Catalysed by enoyl-CoA hydratase: OQ460_11925; 3-hydroxyacyl-CoA dehydrogenase / enoyl-CoA hydratase / 3-hydroxybutyryl-CoA epimerase / enoyl-CoA isomerase: fadB.
(S)-3-Hydroxyoctanoyl-CoA <=> 3-Oxooctanoyl-CoA. (S)-3-Hydroxyoctanoyl-CoA + NAD+ <=> 3-Oxooctanoyl-CoA + NADH + H+ (R04745, EC 1.1.1.35). Catalysed by 3-hydroxyacyl-CoA dehydrogenase / enoyl-CoA hydratase / 3-hydroxybutyryl-CoA epimerase / enoyl-CoA isomerase: fadB.
trans-Hex-2-enoyl-CoA <=> (S)-Hydroxyhexanoyl-CoA. (S)-Hydroxyhexanoyl-CoA <=> trans-Hex-2-enoyl-CoA + H2O (R04749, EC 4.2.1.17). Catalysed by enoyl-CoA hydratase: OQ460_11925; 3-hydroxyacyl-CoA dehydrogenase / enoyl-CoA hydratase / 3-hydroxybutyryl-CoA epimerase / enoyl-CoA isomerase: fadB.
(S)-Hydroxyhexanoyl-CoA <=> 3-Oxohexanoyl-CoA. (S)-Hydroxyhexanoyl-CoA + NAD+ <=> 3-Oxohexanoyl-CoA + NADH + H+ (R04748, EC 1.1.1.35). Catalysed by 3-hydroxyacyl-CoA dehydrogenase / enoyl-CoA hydratase / 3-hydroxybutyryl-CoA epimerase / enoyl-CoA isomerase: fadB.
Crotonoyl-CoA <=> (S)-3-Hydroxybutanoyl-CoA. (S)-3-Hydroxybutanoyl-CoA <=> Crotonoyl-CoA + H2O (R03026, EC 4.2.1.17). Catalysed by enoyl-CoA hydratase: OQ460_11925; 3-hydroxyacyl-CoA dehydrogenase / enoyl-CoA hydratase / 3-hydroxybutyryl-CoA epimerase / enoyl-CoA isomerase: fadB.
(S)-3-Hydroxybutanoyl-CoA <=> Acetoacetyl-CoA. (S)-3-Hydroxybutanoyl-CoA + NAD+ <=> Acetoacetyl-CoA + NADH + H+ (R01975, EC 1.1.1.35). Catalysed by 3-hydroxyacyl-CoA dehydrogenase / enoyl-CoA hydratase / 3-hydroxybutyryl-CoA epimerase / enoyl-CoA isomerase: fadB.
Acetyl-CoA => Malonyl-CoA. ATP + Acetyl-CoA + HCO3- <=> ADP + Orthophosphate + Malonyl-CoA (R00742, EC 6.4.1.2). Catalysed by acetyl-CoA carboxylase, biotin carboxylase subunit: accC (OQ460_03865); acetyl-CoA carboxylase carboxyl transferase subunit beta: accD (OQ460_16500); acetyl-CoA carboxylase biotin carboxyl carrier protein: accB (OQ460_03870).
Links Stearoyl-CoA and Oleoyl-CoA. Stearoyl-CoA + 2 Ferrocytochrome b5 + Oxygen + 2 H+ <=> Oleoyl-CoA + 2 Ferricytochrome b5 + 2 H2O (R02222, EC 1.14.19.1). Catalysed by stearoyl-CoA desaturase (Delta-9 desaturase): desA (OQ460_01845).

[Modules complete in this genome]
Fatty acid biosynthesis, elongation (M00083)
beta-Oxidation (M00087)
